Cardiolipin Biosynthesis CL(18:3(6Z,9Z,12Z)/20:3(8Z,11Z,14Z)/20:5(5Z,8Z,11Z,14Z,17Z)/20:5(5Z,8Z,11Z,14Z,17Z)) (SMP0086498, PW087517)

Organism: Caenorhabditis elegans
Category: Metabolic

Description
Cardiolipin (CL) is an important component of the inner mitochondrial membrane where it constitutes about 20% of the total lipid composition. It is essential for the optimal function of numerous enzymes that are involved in mitochondrial energy metabolism (Wikipedia). Cardiolipin biosynthesis occurs mainly in the mitochondria, but there also exists an alternative synthesis route for CDP-diacylglycerol that takes place in the endoplasmic reticulum. This second route may supplement this pathway. All membrane-localized enzymes are coloured dark green in the image. First, dihydroxyacetone phosphate (or glycerone phosphate) from glycolysis is used by the cytosolic enzyme glycerol-3-phosphate dehydrogenase [NAD(+)] to synthesize sn-glycerol 3-phosphate. Second, the mitochondrial outer membrane enzyme glycerol-3-phosphate acyltransferase esterifies an acyl-group to the sn-1 position of sn-glycerol 3-phosphate to form 1-acyl-sn-glycerol 3-phosphate (lysophosphatidic acid or LPA). Third, the enzyme 1-acyl-sn-glycerol-3-phosphate acyltransferase converts LPA into phosphatidic acid (PA or 1,2-diacyl-sn-glycerol 3-phosphate) by esterifying an acyl-group to the sn-2 position of the glycerol backbone. PA is then transferred to the inner mitochondrial membrane to continue cardiolipin synthesis. Fourth, magnesium-dependent phosphatidate cytidylyltransferase catalyzes the conversion of PA into CDP-diacylglycerol. Fifth, CDP-diacylglycerol--glycerol-3-phosphate 3-phosphatidyltransferase synthesizes phosphatidylglycerophosphate (PGP). Sixth, phosphatidylglycerophosphatase and protein-tyrosine phosphatase dephosphorylates PGP to form phosphatidylglycerol (PG). Last, cardiolipin synthase catalyzes the synthesis of cardiolipin by transferring a phosphatidyl group from a second CDP-diacylglycerol to PG.

Steps
1. NADH + Dihydroxyacetone phosphate + Hydrogen Ion => NAD + Glycerol 3-phosphate; catalyst: Glycerol-3-phosphate dehydrogenase [NAD(+)], cytoplasmic (gpdh-2)
2. gamma-Linolenoyl-CoA + Glycerol 3-phosphate => Coenzyme A + LPA(18:3(6Z,9Z,12Z)/0:0); catalyst: Probable glycerol-3-phosphate acyltransferase, mitochondrial (acl-6)
3. Dihomo-gamma-Linolenoyl-CoA + LPA(18:3(6Z,9Z,12Z)/0:0) => Coenzyme A + PA(18:3(6Z,9Z,12Z)/20:3(8Z,11Z,14Z)); catalyst: Putative 1-acyl-sn-glycerol-3-phosphate acyltransferase acl-1 (acl-1)
4. Transport: PA(18:3(6Z,9Z,12Z)/20:3(8Z,11Z,14Z)) [Mitochondrial Outer Membrane] => PA(18:3(6Z,9Z,12Z)/20:3(8Z,11Z,14Z)) [Mitochondrial Inner Membrane]
5. PA(18:3(6Z,9Z,12Z)/20:3(8Z,11Z,14Z)) + Cytidine triphosphate => Pyrophosphate + CDP-DG(18:3(6Z,9Z,12Z)/20:3(8Z,11Z,14Z)); catalyst: Phosphatidate cytidylyltransferase (cdgs-1); EC 2.7.7.41
6. CDP-DG(18:3(6Z,9Z,12Z)/20:3(8Z,11Z,14Z)) + Glycerol 3-phosphate => Cytidine monophosphate + PGP(18:3(6Z,9Z,12Z)/20:3(8Z,11Z,14Z)); catalyst: CDP-diacylglycerol--glycerol-3-phosphate 3-phosphatidyltransferase (pgs-1); EC 2.7.8.5
7. Water + PGP(18:3(6Z,9Z,12Z)/20:3(8Z,11Z,14Z)) => PG(18:3(6Z,9Z,12Z)/20:3(8Z,11Z,14Z)) + Phosphate; catalyst: Uncharacterized protein (F13D11.3)
8. PG(18:3(6Z,9Z,12Z)/20:3(8Z,11Z,14Z)) + CDP-DG(20:5(5Z,8Z,11Z,14Z,17Z)/20:5(5Z,8Z,11Z,14Z,17Z)) => Cytidine monophosphate + CL(18:3(6Z,9Z,12Z)/20:3(8Z,11Z,14Z)/20:5(5Z,8Z,11Z,14Z,17Z)/20:5(5Z,8Z,11Z,14Z,17Z)); catalyst: Probable cardiolipin synthase (CMP-forming) (crls-1)

Linked pathways
Glycolysis via Dihydroxyacetone phosphate

Proteins
Probable glycerol-3-phosphate dehydrogenase 2 (gpdh-2, P34517); Probable cardiolipin synthase (CMP-forming) (crls-1, O01916); Uncharacterized protein (F13D11.3, Q19388); CDP-diacylglycerol--glycerol-3-phosphate 3-phosphatidyltransferase (pgs-1, Q9BL79); Phosphatidate cytidylyltransferase (cdgs-1, P53439); Putative 1-acyl-sn-glycerol-3-phosphate acyltransferase acl-1 (acl-1, Q93841); Probable glycerol-3-phosphate acyltransferase, mitochondrial (acl-6, Q22949)

Metabolites
CDP-DG(18:3(6Z,9Z,12Z)/20:3(8Z,11Z,14Z)); CDP-DG(20:5(5Z,8Z,11Z,14Z,17Z)/20:5(5Z,8Z,11Z,14Z,17Z)); CL(18:3(6Z,9Z,12Z)/20:3(8Z,11Z,14Z)/20:5(5Z,8Z,11Z,14Z,17Z)/20:5(5Z,8Z,11Z,14Z,17Z)); Coenzyme A; Cytidine monophosphate; Cytidine triphosphate; Dihomo-gamma-Linolenoyl-CoA; Dihydroxyacetone phosphate; Glycerol 3-phosphate; Hydrogen Ion; LPA(18:3(6Z,9Z,12Z)/0:0); NAD; NADH; PA(18:3(6Z,9Z,12Z)/20:3(8Z,11Z,14Z)); PG(18:3(6Z,9Z,12Z)/20:3(8Z,11Z,14Z)); PGP(18:3(6Z,9Z,12Z)/20:3(8Z,11Z,14Z)); Phosphate; Pyrophosphate; Water; gamma-Linolenoyl-CoA